A KEGG organism pathway
Organism: Shewanella baltica OS195 (Prokaryotes > Bacteria > other Gammaproteobacteria > Shewanella) (part 2 of 2)
The steps and any description are KEGG's general ones. This genome's genes are matched to them by orthology.

## Reaction sequence 9
5. 2-Amino-3-oxo-4-phosphonooxybutyrate => 3-Amino-2-oxopropyl phosphate. 2-Amino-3-oxo-4-phosphonooxybutyrate <=> 3-Amino-2-oxopropyl phosphate + CO2 (R07406, EC 1.1.1.262). Catalysed by 4-hydroxythreonine-4-phosphate dehydrogenase: Sbal195_1080.
6. 3-Amino-2-oxopropyl phosphate => Pyridoxine phosphate. 3-Amino-2-oxopropyl phosphate + 1-Deoxy-D-xylulose 5-phosphate <=> Pyridoxine phosphate + Orthophosphate + 2 H2O (R05838, EC 2.6.99.2). Catalysed by pyridoxine 5-phosphate synthase: Sbal195_1281.
7. Pyridoxine phosphate => Pyridoxal phosphate. Pyridoxine phosphate + Oxygen <=> Hydrogen peroxide + Pyridoxal phosphate (R00278, EC 1.4.3.5). Catalysed by pyridoxamine 5'-phosphate oxidase: Sbal195_1807.

## Reaction sequence 10
1. UMP <=> UDP. ATP + UMP <=> ADP + UDP (R00158, EC 2.7.4.22). Catalysed by uridylate kinase: Sbal195_1483.
2. UDP <=> UTP. ATP + UDP <=> ADP + UTP (R00156, EC 2.7.4.6). Catalysed by nucleoside-diphosphate kinase: Sbal195_2493.
3. UTP => CTP. ATP + UTP + Ammonia <=> ADP + Orthophosphate + CTP (R00571, EC 6.3.4.2). Catalysed by CTP synthase: Sbal195_3280. Alternatively: ATP + UTP + L-Glutamine + H2O <=> ADP + Orthophosphate + CTP + L-Glutamate (R00573, EC 6.3.4.2). Catalysed by CTP synthase: Sbal195_3280.
4. CTP <=> CDP. ATP + CDP <=> ADP + CTP (R00570, EC 2.7.4.6). Catalysed by nucleoside-diphosphate kinase: Sbal195_2493.

## Reaction sequence 11
1. L-Aspartate => Iminoaspartate. L-Aspartate + Oxygen <=> Iminoaspartate + Hydrogen peroxide (R00481, EC 1.4.3.16). Catalysed by L-aspartate oxidase: Sbal195_1271.
2. Iminoaspartate => Quinolinate. Quinolinate + 2 H2O + Orthophosphate <=> Iminoaspartate + Glycerone phosphate (R04292, EC 2.5.1.72). Catalysed by quinolinate synthase: Sbal195_2202.
3. Quinolinate => Nicotinate D-ribonucleotide. Nicotinate D-ribonucleotide + Diphosphate + CO2 <=> Quinolinate + 5-Phospho-alpha-D-ribose 1-diphosphate (R03348, EC 2.4.2.19). Catalysed by nicotinate-nucleotide pyrophosphorylase (carboxylating): Sbal195_4058.
4. Nicotinate D-ribonucleotide => Deamino-NAD+. ATP + Nicotinate D-ribonucleotide <=> Diphosphate + Deamino-NAD+ (R03005, EC 2.7.7.18). Catalysed by nicotinate-nucleotide adenylyltransferase: Sbal195_3450.
5. Deamino-NAD+ => NAD+. ATP + Deamino-NAD+ + Ammonia <=> AMP + Diphosphate + NAD+ (R00189, EC 6.3.1.5). Catalysed by NAD+ synthase: Sbal195_2658.

## Reaction sequence 12
1. Pantothenate => D-4'-Phosphopantothenate. ATP + Pantothenate <=> ADP + D-4'-Phosphopantothenate (R03018, EC 2.7.1.33). Catalysed by type I pantothenate kinase: Sbal195_0185.
2. D-4'-Phosphopantothenate => (R)-4'-Phosphopantothenoyl-L-cysteine. CTP + D-4'-Phosphopantothenate + L-Cysteine <=> CMP + Diphosphate + (R)-4'-Phosphopantothenoyl-L-cysteine (R04231, EC 6.3.2.5). Catalysed by phosphopantothenoylcysteine decarboxylase / phosphopantothenate---cysteine ligase: Sbal195_0387.
3. (R)-4'-Phosphopantothenoyl-L-cysteine => Pantetheine 4'-phosphate. (R)-4'-Phosphopantothenoyl-L-cysteine <=> Pantetheine 4'-phosphate + CO2 (R03269, EC 4.1.1.36). Catalysed by phosphopantothenoylcysteine decarboxylase / phosphopantothenate---cysteine ligase: Sbal195_0387.
4. Pantetheine 4'-phosphate => Dephospho-CoA. ATP + Pantetheine 4'-phosphate <=> Diphosphate + Dephospho-CoA (R03035, EC 2.7.7.3). Catalysed by pantetheine-phosphate adenylyltransferase: Sbal195_4471.
5. Dephospho-CoA => CoA. ATP + Dephospho-CoA <=> ADP + CoA (R00130, EC 2.7.1.24). Catalysed by dephospho-CoA kinase: Sbal195_4063.

## Reaction sequence 13
1. Pimeloyl-[acyl-carrier protein] => 8-Amino-7-oxononanoate. Pimeloyl-[acyl-carrier protein] + L-Alanine <=> 8-Amino-7-oxononanoate + Acyl-carrier protein + CO2 (R10124, EC 2.3.1.47). Catalysed by 8-amino-7-oxononanoate synthase: Sbal195_1796.
2. New starting compound: Pimeloyl-CoA => 8-Amino-7-oxononanoate. Pimeloyl-CoA + L-Alanine <=> 8-Amino-7-oxononanoate + CoA + CO2 (R03210, EC 2.3.1.47). Catalysed by 8-amino-7-oxononanoate synthase: Sbal195_1796.
3. 8-Amino-7-oxononanoate => 7,8-Diaminononanoate. S-Adenosyl-L-methionine + 8-Amino-7-oxononanoate <=> S-Adenosyl-4-methylthio-2-oxobutanoate + 7,8-Diaminononanoate (R03231, EC 2.6.1.62). Catalysed by adenosylmethionine---8-amino-7-oxononanoate aminotransferase: Sbal195_1794.
4. 7,8-Diaminononanoate => Dethiobiotin. ATP + 7,8-Diaminononanoate + CO2 <=> ADP + Orthophosphate + Dethiobiotin (R03182, EC 6.3.3.3). Catalysed by dethiobiotin synthetase: Sbal195_1798.
5. Dethiobiotin => Biotin. Dethiobiotin + Sulfur donor + 2 S-Adenosyl-L-methionine + 2 e- + 2 H+ <=> Biotin + 2 L-Methionine + 2 5'-Deoxyadenosine (R01078, EC 2.8.1.6). Catalysed by biotin synthase: Sbal195_1795.

## Reaction sequence 14
1. GTP => (8S)-3',8-Cyclo-7,8-dihydroguanosine 5'-triphosphate. GTP + S-Adenosyl-L-methionine + Reduced acceptor <=> (8S)-3',8-Cyclo-7,8-dihydroguanosine 5'-triphosphate + 5'-Deoxyadenosine + L-Methionine + Acceptor (R09394, EC 4.1.99.22). Catalysed by GTP 3',8-cyclase: Sbal195_0285, Sbal195_4462.
2. (8S)-3',8-Cyclo-7,8-dihydroguanosine 5'-triphosphate => Precursor Z. (8S)-3',8-Cyclo-7,8-dihydroguanosine 5'-triphosphate + H2O <=> Precursor Z + Diphosphate (R11372, EC 4.6.1.17). Catalysed by cyclic pyranopterin monophosphate synthase: Sbal195_0286.
3. Precursor Z => Molybdopterin. Precursor Z + 2 Thiocarboxy-[sulfur-carrier protein] <=> Molybdopterin + 2 Sulfur-carrier protein (R09395, EC 2.8.1.12). Catalysed by molybdopterin synthase catalytic subunit: Sbal195_0288.
4. Molybdopterin => Adenylated molybdopterin. ATP + Molybdopterin <=> Diphosphate + Adenylated molybdopterin (R09726, EC 2.7.7.75). Catalysed by molybdopterin adenylyltransferase: Sbal195_0070.
5. Adenylated molybdopterin => Molybdoenzyme molybdenum cofactor. Adenylated molybdopterin + Molybdate <=> Molybdoenzyme molybdenum cofactor + AMP + H2O (R09735, EC 2.10.1.1). Catalysed by molybdopterin molybdotransferase: Sbal195_0136, Sbal195_4461.

## Reaction sequence 15
1. IMP => N6-(1,2-Dicarboxyethyl)-AMP. GTP + IMP + L-Aspartate <=> GDP + Orthophosphate + N6-(1,2-Dicarboxyethyl)-AMP (R01135, EC 6.3.4.4). Catalysed by adenylosuccinate synthase: Sbal195_0735, Sbal195_3331.
2. N6-(1,2-Dicarboxyethyl)-AMP => AMP. N6-(1,2-Dicarboxyethyl)-AMP <=> Fumarate + AMP (R01083, EC 4.3.2.2). Catalysed by adenylosuccinate lyase: Sbal195_2593.
3. AMP => ADP. ATP + AMP <=> 2 ADP (R00127, EC 2.7.4.3). Catalysed by adenylate kinase: Sbal195_2661.
4. ADP => ATP. ATP + NDP <=> ADP + Nucleoside triphosphate (R00331, EC 2.7.4.6). Catalysed by nucleoside-diphosphate kinase: Sbal195_2493.

## Reaction sequence 16
1. Tetrahydrofolate => 5,10-Methylenetetrahydrofolate. 5,10-Methylenetetrahydrofolate + Glycine + H2O <=> Tetrahydrofolate + L-Serine (R00945, EC 2.1.2.1). Catalysed by glycine hydroxymethyltransferase: Sbal195_3305.
2. 5,10-Methylenetetrahydrofolate <=> 5,10-Methenyltetrahydrofolate. 5,10-Methylenetetrahydrofolate + NADP+ <=> 5,10-Methenyltetrahydrofolate + NADPH (R01220, EC 1.5.1.5). Catalysed by methylenetetrahydrofolate dehydrogenase (NADP+) / methenyltetrahydrofolate cyclohydrolase: Sbal195_1625.
3. 5,10-Methenyltetrahydrofolate <=> 10-Formyltetrahydrofolate. 5,10-Methenyltetrahydrofolate + H2O <=> 10-Formyltetrahydrofolate + H+ (R01655, EC 3.5.4.9). Catalysed by methylenetetrahydrofolate dehydrogenase (NADP+) / methenyltetrahydrofolate cyclohydrolase: Sbal195_1625.
4. 10-Formyltetrahydrofolate => Tetrahydrofolate. Tetrahydrofolate + Formate + ATP <=> ADP + Orthophosphate + 10-Formyltetrahydrofolate (R00943, EC 6.3.4.3). Catalysed by formate--tetrahydrofolate ligase: Sbal195_3930.

## Reaction sequence 17
1. Octanoyl-[acp] => [Lipoyl-carrier protein E2]-N6-octanoyl-L-lysine. Octanoyl-[acp] + Lipoyl-carrier protein E2 <=> [Lipoyl-carrier protein E2]-N6-octanoyl-L-lysine + Acyl-carrier protein (R12427, EC 2.3.1.181). Catalysed by lipoyl(octanoyl) transferase: Sbal195_3459.
2. [Lipoyl-carrier protein E2]-N6-octanoyl-L-lysine => Enzyme N6-(dihydrolipoyl)lysine. [Lipoyl-carrier protein E2]-N6-octanoyl-L-lysine + [Fe-S] cluster scaffold protein carrying a [4Fe-4S]2+ cluster + 2 S-Adenosyl-L-methionine + 2 Reduced [2Fe-2S] ferredoxin + 8 H+ <=> Enzyme N6-(dihydrolipoyl)lysine + [Fe-S] cluster scaffold protein + 2 Hydrogen sulfide + 4 Fe2+ + 2 L-Methionine + 2 5'-Deoxyadenosine + 2 Oxidized [2Fe-2S] ferredoxin (R12423, EC 2.8.1.8). Catalysed by lipoyl synthase: Sbal195_3460.
3. From the substrate of step 1: Octanoyl-[acp] => [Glycine cleavage system H]-N6-octanoyl-L-lysine. Octanoyl-[acp] + Glycine cleavage system H <=> [Glycine cleavage system H]-N6-octanoyl-L-lysine + Acyl-carrier protein (R12428, EC 2.3.1.181). Catalysed by lipoyl(octanoyl) transferase: Sbal195_3459.
4. [Glycine cleavage system H]-N6-octanoyl-L-lysine => Dihydrolipoylprotein. [Glycine cleavage system H]-N6-octanoyl-L-lysine + [Fe-S] cluster scaffold protein carrying a [4Fe-4S]2+ cluster + 2 S-Adenosyl-L-methionine + 2 Reduced [2Fe-2S] ferredoxin + 8 H+ <=> Dihydrolipoylprotein + [Fe-S] cluster scaffold protein + 2 Hydrogen sulfide + 4 Fe2+ + 2 L-Methionine + 2 5'-Deoxyadenosine + 2 Oxidized [2Fe-2S] ferredoxin (R12424, EC 2.8.1.8). Catalysed by lipoyl synthase: Sbal195_3460.

## Reaction sequence 18
1. L-Glutamate => gamma-L-Glutamyl-L-cysteine. ATP + L-Glutamate + L-Cysteine <=> ADP + Orthophosphate + gamma-L-Glutamyl-L-cysteine (R00894, EC 6.3.2.2). Catalysed by glutamate---cysteine ligase: Sbal195_1132.
2. gamma-L-Glutamyl-L-cysteine => Glutathione. ATP + gamma-L-Glutamyl-L-cysteine + Glycine <=> ADP + Orthophosphate + Glutathione (R00497, EC 6.3.2.3). Catalysed by glutathione synthase: Sbal195_0840.

## Reaction sequence 19 (genes listed for only part of it)
1. Malonyl-[acyl-carrier protein] => Malonyl-[acp] methyl ester. S-Adenosyl-L-methionine + Malonyl-[acyl-carrier protein] <=> S-Adenosyl-L-homocysteine + Malonyl-[acp] methyl ester (R09543, EC 2.1.1.197). Catalysed by malonyl-CoA O-methyltransferase: Sbal195_1797.
2. Malonyl-[acp] methyl ester => 3-Ketoglutaryl-[acp] methyl ester. Malonyl-[acp] methyl ester + Malonyl-[acyl-carrier protein] <=> 3-Ketoglutaryl-[acp] methyl ester + CO2 + Acyl-carrier protein (R10115, EC 2.3.1.179, 2.3.1.41). Catalysed by 3-oxoacyl-[acyl-carrier-protein] synthase I: Sbal195_0335, Sbal195_2840; 3-oxoacyl-[acyl-carrier-protein] synthase II: Sbal195_0332, Sbal195_1761.
3. 3-Ketoglutaryl-[acp] methyl ester => 3-Hydroxyglutaryl-[acp] methyl ester. 3-Ketoglutaryl-[acp] methyl ester + NADPH + H+ <=> 3-Hydroxyglutaryl-[acp] methyl ester + NADP+ (R10116, EC 1.1.1.100). Catalysed by 3-oxoacyl-[acyl-carrier protein] reductase: Sbal195_0333, Sbal195_1531, Sbal195_1759, Sbal195_4359.
4. 3-Hydroxyglutaryl-[acp] methyl ester => Enoylglutaryl-[acp] methyl ester. 3-Hydroxyglutaryl-[acp] methyl ester <=> Enoylglutaryl-[acp] methyl ester + H2O (R10117, EC 4.2.1.59). Catalysed by 3-hydroxyacyl-[acyl-carrier-protein] dehydratase: Sbal195_1492.
5. Enoylglutaryl-[acp] methyl ester => Glutaryl-[acp] methyl ester. Reaction R10118. No gene is listed for this step.
6. Glutaryl-[acp] methyl ester => 3-Ketopimeloyl-[acp] methyl ester. Glutaryl-[acp] methyl ester + Malonyl-[acyl-carrier protein] <=> 3-Ketopimeloyl-[acp] methyl ester + CO2 + Acyl-carrier protein (R10119, EC 2.3.1.179, 2.3.1.41). Catalysed by 3-oxoacyl-[acyl-carrier-protein] synthase I: Sbal195_0335, Sbal195_2840; 3-oxoacyl-[acyl-carrier-protein] synthase II: Sbal195_0332, Sbal195_1761.
7. 3-Ketopimeloyl-[acp] methyl ester => 3-Hydroxypimeloyl-[acp] methyl ester. 3-Ketopimeloyl-[acp] methyl ester + NADPH + H+ <=> 3-Hydroxypimeloyl-[acp] methyl ester + NADP+ (R10120, EC 1.1.1.100). Catalysed by 3-oxoacyl-[acyl-carrier protein] reductase: Sbal195_0333, Sbal195_1531, Sbal195_1759, Sbal195_4359.
8. 3-Hydroxypimeloyl-[acp] methyl ester => Enoylpimeloyl-[acp] methyl ester. 3-Hydroxypimeloyl-[acp] methyl ester <=> Enoylpimeloyl-[acp] methyl ester + H2O (R10121, EC 4.2.1.59). Catalysed by 3-hydroxyacyl-[acyl-carrier-protein] dehydratase: Sbal195_1492.
9. Enoylpimeloyl-[acp] methyl ester => Pimeloyl-[acyl-carrier protein] methyl ester. Reaction R10122. No gene is listed for this step.
10. Pimeloyl-[acyl-carrier protein] methyl ester => Pimeloyl-[acyl-carrier protein]. Pimeloyl-[acyl-carrier protein] methyl ester + H2O <=> Pimeloyl-[acyl-carrier protein] + Methanol (R09725, EC 3.1.1.85). Catalysed by pimeloyl-[acyl-carrier protein] methyl ester esterase: Sbal195_4331.

## Reaction sequence 20 (genes listed for only part of it)
1. L-Glutamyl-tRNA(Glu) => (S)-4-Amino-5-oxopentanoate. Reaction R04109 (Sbal195_3738), as in step 2 of reaction sequence 1.
2. (S)-4-Amino-5-oxopentanoate => 5-Aminolevulinate. Reaction R02272 (Sbal195_1237), as in step 3 of reaction sequence 1.
3. 5-Aminolevulinate => Porphobilinogen. Reaction R00036 (Sbal195_0422, Sbal195_1892), as in step 4 of reaction sequence 1.
4. Porphobilinogen => Hydroxymethylbilane. Reaction R00084 (Sbal195_4094), as in step 5 of reaction sequence 1.
5. Hydroxymethylbilane => Uroporphyrinogen III. Reaction R03165 (Sbal195_4095), as in step 6 of reaction sequence 1.
6. Uroporphyrinogen III => Precorrin 2. 2 S-Adenosyl-L-methionine + Uroporphyrinogen III <=> 2 S-Adenosyl-L-homocysteine + Precorrin 2 (R03194, EC 2.1.1.107). Catalysed by uroporphyrin-III C-methyltransferase: Sbal195_0961; uroporphyrin-III C-methyltransferase: Sbal195_4096.
7. Precorrin 2 => Sirohydrochlorin. Precorrin 2 + NAD+ <=> Sirohydrochlorin + NADH + H+ (R03947, EC 1.3.1.76). Catalysed by precorrin-2 dehydrogenase: Sbal195_2876.
8. Sirohydrochlorin => Siroheme. Reaction R02864. No gene is listed for this step.

## Reaction sequence 21
1. L-Glutamine => Carbamoyl phosphate. 2 ATP + L-Glutamine + HCO3- + H2O <=> 2 ADP + Orthophosphate + L-Glutamate + Carbamoyl phosphate (R00575, EC 6.3.5.5). Catalysed by carbamoyl-phosphate synthase large subunit: Sbal195_3525; carbamoyl-phosphate synthase small subunit: Sbal195_3526.
2. Carbamoyl phosphate => N-Carbamoyl-L-aspartate. Carbamoyl phosphate + L-Aspartate <=> Orthophosphate + N-Carbamoyl-L-aspartate (R01397, EC 2.1.3.2). Catalysed by aspartate carbamoyltransferase catalytic subunit: Sbal195_1238.
3. N-Carbamoyl-L-aspartate => (S)-Dihydroorotate. (S)-Dihydroorotate + H2O <=> N-Carbamoyl-L-aspartate (R01993, EC 3.5.2.3). Catalysed by dihydroorotase: Sbal195_1028.
4. (S)-Dihydroorotate => Orotate. (S)-Dihydroorotate + Quinone <=> Orotate + Hydroquinone (R01868, EC 1.3.5.2). Catalysed by dihydroorotate dehydrogenase: Sbal195_2552.
5. Orotate + 5-Phospho-alpha-D-ribose 1-diphosphate => Orotidine 5'-phosphate. Orotidine 5'-phosphate + Diphosphate <=> Orotate + 5-Phospho-alpha-D-ribose 1-diphosphate (R01870, EC 2.4.2.10). Catalysed by orotate phosphoribosyltransferase: Sbal195_0382.
6. Orotidine 5'-phosphate => UMP. Orotidine 5'-phosphate <=> UMP + CO2 (R00965, EC 4.1.1.23). Catalysed by orotidine-5'-phosphate decarboxylase: Sbal195_2392.

## Reaction sequence 22 (genes listed for only part of it)
1. L-Valine <=> 3-Methyl-2-oxobutanoic acid. L-Valine + 2-Oxoglutarate <=> 3-Methyl-2-oxobutanoic acid + L-Glutamate (R01214, EC 2.6.1.42). Catalysed by branched-chain amino acid aminotransferase: Sbal195_4146.
2. 3-Methyl-2-oxobutanoic acid => 2-Dehydropantoate. 5,10-Methylenetetrahydrofolate + 3-Methyl-2-oxobutanoic acid + H2O <=> Tetrahydrofolate + 2-Dehydropantoate (R01226, EC 2.1.2.11). Catalysed by 3-methyl-2-oxobutanoate hydroxymethyltransferase: Sbal195_0880, Sbal195_3004.
3. 2-Dehydropantoate => (R)-Pantoate. (R)-Pantoate + NADP+ <=> 2-Dehydropantoate + NADPH + H+ (R02472, EC 1.1.1.169). Catalysed by 2-dehydropantoate 2-reductase: Sbal195_3726.
4. New starting compound: L-Aspartate => beta-Alanine. Reaction R00489. No gene is listed for this step.
5. (R)-Pantoate + beta-Alanine => Pantothenate. ATP + (R)-Pantoate + beta-Alanine <=> AMP + Diphosphate + Pantothenate (R02473, EC 6.3.2.1). Catalysed by pantoate--beta-alanine ligase: Sbal195_0879.

## Further reactions
  Coproporphyrin III => Fe-coproporphyrin III. Fe-coproporphyrin III + 2 H+ <=> Coproporphyrin III + Fe2+ (R11329, EC 4.99.1.9). Catalysed by protoporphyrin/coproporphyrin ferrochelatase: Sbal195_2660, Sbal195_3179.
  3-Hydroxy-L-kynurenine => 3-Hydroxyanthranilate. 3-Hydroxy-L-kynurenine + H2O <=> 3-Hydroxyanthranilate + L-Alanine (R02668, EC 3.7.1.3). Catalysed by kynureninase: Sbal195_0305.
  D-Glucose 1-phosphate => UDP-glucose. UTP + D-Glucose 1-phosphate <=> Diphosphate + UDP-glucose (R00289, EC 2.7.7.9). Catalysed by UTP--glucose-1-phosphate uridylyltransferase: Sbal195_1514.
  UDP-glucose => UDP-glucuronate. UDP-glucose + H2O + 2 NAD+ <=> UDP-glucuronate + 2 NADH + 2 H+ (R00286, EC 1.1.1.22). Catalysed by UDPglucose 6-dehydrogenase: Sbal195_0592, Sbal195_3019, Sbal195_4468.
  Thiamin monophosphate => Thiamine. Thiamin monophosphate + H2O <=> Thiamine + Orthophosphate (R02135, EC 3.1.3.1). Catalysed by alkaline phosphatase: Sbal195_0695, Sbal195_0696, Sbal195_0839.
  8-Amino-7-(carboxyamino)nonanoate => Dethiobiotin. 8-Amino-7-(carboxyamino)nonanoate + ATP <=> Dethiobiotin + ADP + Orthophosphate (R12934, EC 6.3.3.3). Catalysed by dethiobiotin synthetase: Sbal195_1798.
  Chorismate => 4-Amino-4-deoxychorismate. Chorismate + L-Glutamine <=> 4-Amino-4-deoxychorismate + L-Glutamate (R01716, EC 2.6.1.85). Catalysed by para-aminobenzoate synthetase component II: Sbal195_3884; para-aminobenzoate synthetase component I: Sbal195_1950.
  4-Amino-4-deoxychorismate => 4-Aminobenzoate. 4-Amino-4-deoxychorismate <=> 4-Aminobenzoate + Pyruvate (R05553, EC 4.1.3.38). Catalysed by 4-amino-4-deoxychorismate lyase: Sbal195_2574.
  Heme => Heme O. Heme + H2O + trans,trans-Farnesyl diphosphate <=> Heme O + Diphosphate (R07411, EC 2.5.1.141). Catalysed by heme o synthase: Sbal195_4319, Sbal195_4354.
  Heme O => Heme A. Heme O + H2O + 2 Acceptor <=> Heme A + 2 Reduced acceptor (R07412, EC 1.17.99.9). Catalysed by heme a synthase: Sbal195_4318.
  GTP => 7,8-Dihydroneopterin 3'-triphosphate. GTP + H2O <=> 7,8-Dihydroneopterin 3'-triphosphate + Formate (R00424, EC 3.5.4.16). Catalysed by GTP cyclohydrolase IA: Sbal195_0383.
  4-Methyl-5-(2-phosphooxyethyl)thiazole + 4-Amino-5-hydroxymethyl-2-methylpyrimidine diphosphate => Thiamin monophosphate. 4-Amino-5-hydroxymethyl-2-methylpyrimidine diphosphate + 4-Methyl-5-(2-phosphooxyethyl)thiazole <=> Diphosphate + Thiamin monophosphate (R03223, EC 2.5.1.3). Catalysed by hydroxymethylpyrimidine kinase / phosphomethylpyrimidine kinase / thiamine-phosphate diphosphorylase: Sbal195_2438.
  NAD+ => NADP+. ATP + NAD+ <=> ADP + NADP+ (R00104, EC 2.7.1.23). Catalysed by NAD+ kinase: Sbal195_1378.
  Dihydrofolate <=> Folate. Dihydrofolate + NAD+ <=> Folate + NADH + H+ (R02235, EC 1.5.1.3). Catalysed by dihydrofolate reductase: Sbal195_1074.
  Folate => Tetrahydrofolate. Tetrahydrofolate + 2 NAD+ <=> Folate + 2 NADH + 2 H+ (R00937, EC 1.5.1.3). Catalysed by dihydrofolate reductase: Sbal195_1074.
  Tetrahydrofolate <=> THF-L-glutamate. ATP + Tetrahydrofolate + L-Glutamate <=> ADP + Orthophosphate + THF-L-glutamate (R00942, EC 6.3.2.17). Catalysed by dihydrofolate synthase / folylpolyglutamate synthase: Sbal195_2835.
  Folate => Tetrahydrofolate. Tetrahydrofolate + 2 NADP+ <=> Folate + 2 NADPH + 2 H+ (R00940, EC 1.5.1.3). Catalysed by dihydrofolate reductase: Sbal195_1074.
  Dihydrofolate <=> Folate. Dihydrofolate + NADP+ <=> Folate + NADPH + H+ (R02236, EC 1.5.1.3). Catalysed by dihydrofolate reductase: Sbal195_1074.
  UDP-glucuronate <=> UDP-D-galacturonate (R01385, EC 5.1.3.6). Catalysed by UDP-glucuronate 4-epimerase: Sbal195_4469.
  4-Amino-5-hydroxymethyl-2-methylpyrimidine => 4-Amino-2-methyl-5-(phosphooxymethyl)pyrimidine. ATP + 4-Amino-5-hydroxymethyl-2-methylpyrimidine <=> ADP + 4-Amino-2-methyl-5-(phosphooxymethyl)pyrimidine (R03471, EC 2.7.1.49). Catalysed by hydroxymethylpyrimidine kinase / phosphomethylpyrimidine kinase / thiamine-phosphate diphosphorylase: Sbal195_2438.
  Enzyme N6-(dihydrolipoyl)lysine <=> Enzyme N6-(lipoyl)lysine. Enzyme N6-(dihydrolipoyl)lysine + NAD+ <=> Enzyme N6-(lipoyl)lysine + NADH + H+ (R07618, EC 1.8.1.4). Catalysed by dihydrolipoyl dehydrogenase: Sbal195_4052.
  L-Methionine => S-Adenosyl-L-methionine. Orthophosphate + Diphosphate + S-Adenosyl-L-methionine <=> ATP + L-Methionine + H2O (R00177, EC 2.5.1.6). Catalysed by S-adenosylmethionine synthetase: Sbal195_0452, Sbal195_3660.
  Cob(I)alamin => Cobamide coenzyme. ATP + Cob(I)alamin <=> Triphosphate + Cobamide coenzyme (R01492, EC 2.5.1.17). Catalysed by cob(I)alamin adenosyltransferase: Sbal195_1015.
  3-(4-Hydroxyphenyl)pyruvate => Homogentisate. 3-(4-Hydroxyphenyl)pyruvate + Oxygen <=> Homogentisate + CO2 (R02521, EC 1.13.11.27). Catalysed by 4-hydroxyphenylpyruvate dioxygenase: Sbal195_2729.
  L-Cysteine => [Enzyme]-S-sulfanylcysteine. [Enzyme]-cysteine + L-Cysteine <=> [Enzyme]-S-sulfanylcysteine + L-Alanine (R07460, EC 2.8.1.7). Catalysed by cysteine desulfurase: Sbal195_2502.
  7,8-Dihydrobiopterin => Tetrahydrobiopterin. Tetrahydrobiopterin + NADP+ <=> 7,8-Dihydrobiopterin + NADPH + H+ (R11765, EC 1.5.1.3). Catalysed by dihydrofolate reductase: Sbal195_1074.
  THF-polyglutamate <=> THF-polyglutamate. ATP + THF-polyglutamate(n) + L-Glutamate <=> ADP + Orthophosphate + THF-polyglutamate(n+1) (R04241, EC 6.3.2.17). Catalysed by dihydrofolate synthase / folylpolyglutamate synthase: Sbal195_2835.

## Other genes on the map
  Sbal195_3339: Sterol-binding domain protein [K24843]

This pathway is Biosynthesis of cofactors - Shewanella baltica OS195.
KEGG pathway sbn01240

## Modules complete in this genome
  Riboflavin biosynthesis, plants and bacteria, GTP => riboflavin/FMN/FAD (M00125)
  Tetrahydrofolate biosynthesis, GTP => THF (M00126)
  Thiamine biosynthesis, prokaryotes, AIR (+ DXP/tyrosine) => TMP/TPP (M00127)
  Adenine ribonucleotide biosynthesis, IMP => ADP,ATP (M00049)
  Pyrimidine ribonucleotide biosynthesis, UMP => UDP/UTP,CDP/CTP (M00052)
  C1-unit interconversion, prokaryotes (M00140)
  NAD biosynthesis, aspartate => quinolinate => NAD (M00115)
  Menaquinone biosynthesis, chorismate (+ polyprenyl-PP) => menaquinol (M00116)
  Ubiquinone biosynthesis, prokaryotes, chorismate (+ polyprenyl-PP) => ubiquinol (M00117)
  Glutathione biosynthesis, glutamate => glutathione (M00118)
  Coenzyme A biosynthesis, pantothenate => CoA (M00120)
  Heme biosynthesis, plants and bacteria, glutamate => heme (M00121)
  Cobalamin biosynthesis, cobyrinate a,c-diamide => cobalamin (M00122)
  Biotin biosynthesis, pimeloyl-ACP/CoA => biotin (M00123)
  Pyridoxal phosphate biosynthesis, erythrose-4P => pyridoxal-P (M00124)
  Lipoic acid biosynthesis, plants and bacteria, octanoyl-ACP => dihydrolipoyl-E2/H (M00881)
  Molybdenum cofactor biosynthesis, GTP => molybdenum cofactor (M00880)
  Ubiquinone biosynthesis, O2-independent, prokaryotes, chorismate (+ polyprenyl-PP) => ubiquinol (M00989)
